AGORA2 Romboutsia nov ERR1022465, a genome-scale metabolic model of Romboutsia nov ERR1022465: subsystems with one or two reactions

1. 5 carboxy 2 oxohept 3 enedioate decarboxylation, EC 4.1.1.68
   5-Carboxy-2-oxohept-3-enedioate + proton -> 2-Hydroxyhepta-2-4-dienedioate + Carbon dioxide  (cytosol)
   Genes: ERR1022465.contigs.RAST.CDS.2606
2. Tyrosine Transaminase, EC 2.6.1.1, 2.6.1.5, 2.6.1.57, 2.6.1.9
   2-Oxoglutarate + L-tyrosine <-> 3-(4-hydroxyphenyl)pyruvate + L-glutamate  (cytosol)
   Genes: (ERR1022465.contigs.RAST.CDS.817 or ERR1022465.contigs.RAST.CDS.3084 or ERR1022465.contigs.RAST.CDS.1766 or ERR1022465.contigs.RAST.CDS.2132 or ERR1022465.contigs.RAST.CDS.752 or ERR1022465.contigs.RAST.CDS.248 or ERR1022465.contigs.RAST.CDS.416) or ERR1022465.contigs.RAST.CDS.817 or (unknown gene and ERR1022465.contigs.RAST.CDS.1272)
Subsystem: Tyrosine metabolism

1. Acetyl Coenzyme A Acp Transacylase, EC 2.3.1.38
   acyl carrier protein + Acetyl-CoA <-> Acetyl-ACP + Coenzyme A  (cytosol)
   Genes: ERR1022465.contigs.RAST.CDS.965 and ERR1022465.contigs.RAST.CDS.970
2. Malonyl Coenzyme A-Acp Transacylase, EC 2.3.1.85
   acyl carrier protein + Malonyl-CoA <-> Coenzyme A + Malonyl-[acyl-carrier protein]  (cytosol)
   Genes: ERR1022465.contigs.RAST.CDS.967
Subsystem: Fatty acid oxidation

1. Alanyl Aminopeptidase (Cys-Gly), EC 3.4.11.1, 3.4.11.2, 3.4.11.23, 3.4.13.-, 3.4.13.18
   L-cysteinylglycine + Water -> L-cysteine + Glycine  (cytosol)
   Genes: (ERR1022465.contigs.RAST.CDS.2480 or ERR1022465.contigs.RAST.CDS.183) or ERR1022465.contigs.RAST.CDS.1558 or (ERR1022465.contigs.RAST.CDS.1018 or ERR1022465.contigs.RAST.CDS.3106) or (ERR1022465.contigs.RAST.CDS.1898 or ERR1022465.contigs.RAST.CDS.2089)
2. Gamma-glutamyltransferase, EC 2.3.2.2
   L-cysteinylglycine + L-glutamate -> Reduced glutathione + Water  (cytosol)
Subsystem: Glutathione metabolism

1. biotin-carboxyl-carrier-protein:carbon-dioxide ligase (ADP-forming)
   Holocarboxylase (biotin covalent bound to Lys residue of apoC) + ATP + Bicarbonate -> ADP + Carboxybiotin-carboxyl-carrier protein + proton + hydrogenphosphate  (cytosol)
   Genes: ERR1022465.contigs.RAST.CDS.1518 and unknown gene and ERR1022465.contigs.RAST.CDS.2956 and ERR1022465.contigs.RAST.CDS.2957
Subsystem: Biotin metabolism

1. Butyrate kinase, reversible, EC 2.7.2.7
   ATP + Butyrate <-> ADP + Butanoyl phosphate  (cytosol)
   Genes: ERR1022465.contigs.RAST.CDS.814 or ERR1022465.contigs.RAST.CDS.571
2. Phosphate butyryltransferase (EC 2.3.1.19)
   Butanoyl-CoA + hydrogenphosphate <-> Butanoyl phosphate + Coenzyme A  (cytosol)
   Genes: ERR1022465.contigs.RAST.CDS.570 or ERR1022465.contigs.RAST.CDS.1890
Subsystem: Butanoate metabolism

1. Sulfite reductase (ferredoxin), EC 1.8.7.1
   3 Oxidized ferredoxin + 3 Water + Hydrogen sulfide <-> 3 Reduced ferredoxin + 2 proton + Sulfite  (cytosol)
   Genes: ERR1022465.contigs.RAST.CDS.3160
2. Thioredoxin reductase (EC 1.8.1.9)
   proton + Nicotinamide adenine dinucleotide phosphate - reduced + Oxidized thioredoxin <-> Nicotinamide adenine dinucleotide phosphate + Reduced thioredoxin  (cytosol)
   Genes: ERR1022465.contigs.RAST.CDS.536 or ERR1022465.contigs.RAST.CDS.802 or ERR1022465.contigs.RAST.CDS.50
Subsystem: Sulfur metabolism

1. Glucose-1-Phosphate Thymidylyltransferase, EC 2.7.7.24
   dTTP + D-Glucose 1-phosphate + proton -> dTDP-glucose(2-) + Diphosphate  (cytosol)
   Genes: ERR1022465.contigs.RAST.CDS.62
2. DTDPglucose 4, 6-Dehydratase, EC 4.2.1.46
   dTDP-glucose(2-) -> dTDP-4-dehydro-6-deoxy-alpha-D-glucose(2-) + Water  (cytosol)
   Genes: ERR1022465.contigs.RAST.CDS.60
Subsystem: Nucleotide sugar metabolism

1. glutamyl-tRNA reductase, EC 1.2.1.70
   L-Glutamyl-tRNA(Glu) + proton + Nicotinamide adenine dinucleotide phosphate - reduced -> L-Glutamate 1-semialdehyde + Nicotinamide adenine dinucleotide phosphate + tRNA (Glu)  (cytosol)
   Genes: ERR1022465.contigs.RAST.CDS.148
2. Glutamyl-tRNA synthetase, EC 6.1.1.17
   ATP + L-glutamate + tRNA (Glu) -> AMP + L-Glutamyl-tRNA(Glu) + Diphosphate  (cytosol)
   Genes: ERR1022465.contigs.RAST.CDS.82
Subsystem: tRNA Charging

1. GTP Cyclohydrolase I, EC 3.5.4.16
   GTP + Water -> 7,8-dihydroneopterin 3-triphosphate(4-) + Formate + proton  (cytosol)
   Genes: ERR1022465.contigs.RAST.CDS.2558
Subsystem: Tetrahydrobiopterin metabolism

1. Carboxylic Acid Dissociation, EC 4.2.1.1
   Carbon dioxide + Water <-> proton + Bicarbonate  (cytosol)
Subsystem: Miscellaneous

1. Spore photoproduct lyase (EC 4.1.99.-)
   2-Methylnaphthalene + Fumarate -> Naphthyl-2-methyl-succinic acid  (cytosol)
   Genes: ERR1022465.contigs.RAST.CDS.2358
Subsystem: Naphthalene degradation

1. Oxaloacetate Decarboxylase, EC 1.1.1.38, 1.1.1.40, 4.1.1.-, 4.1.1.3
   proton + Oxaloacetate -> Carbon dioxide + Pyruvate  (cytosol)
   Genes: ERR1022465.contigs.RAST.CDS.546 or (ERR1022465.contigs.RAST.CDS.543 or ERR1022465.contigs.RAST.CDS.2511)
2. ATP:(R)-Glycerate 3-Phosphotransferase Ec:2.7.1.31
   ATP + D-glycerate -> 3-Phospho-D-glycerate + ADP + proton  (cytosol)
   Genes: ERR1022465.contigs.RAST.CDS.2311
Subsystem: Unassigned

1. Inorganic Diphosphatase, EC 3.6.1.1
   Water + Diphosphate -> proton + 2 hydrogenphosphate  (cytosol)
   Genes: ERR1022465.contigs.RAST.CDS.1953
Subsystem: Oxidative phosphorylation

1. RE1944, EC 2.3.1.65
   ATP + Lipoate <-> lipoyl-AMP(1-) + Diphosphate  (cytosol)
   Genes: ERR1022465.contigs.RAST.CDS.1872
Subsystem: Lipoate metabolism

1. Isochorismate pyruvate-lyase (salicylate-forming), EC 4.1.99.-
   Isochorismate -> Pyruvate + Salicylic acid, o-Hydroxybenzoic acid  (cytosol)
   Genes: ERR1022465.contigs.RAST.CDS.2358
Subsystem: Biosynthesis of siderophore group nonribosomal peptides

1. Selenophosphate Synthase, EC 2.7.9.3
   ATP + Water + Selenide -> AMP + hydrogenphosphate + Selenophosphate  (cytosol)
   Genes: ERR1022465.contigs.RAST.CDS.1708
Subsystem: Selenoamino acid metabolism

1. Superoxide Dismutase, EC 1.15.1.1
   2 proton + 2 superoxide -> Hydrogen peroxide + O2  (cytosol)
   Genes: ERR1022465.contigs.RAST.CDS.2256 or ERR1022465.contigs.RAST.CDS.2282
2. hydrogen peroxide reductase (thioredoxin), EC 1.11.1.7
   Hydrogen peroxide + Reduced thioredoxin -> 2 Water + Oxidized thioredoxin  (cytosol)
   Genes: ERR1022465.contigs.RAST.CDS.537 or ERR1022465.contigs.RAST.CDS.801 or ERR1022465.contigs.RAST.CDS.51
Subsystem: ROS detoxification

1. dTDP-4-dehydrorhamnose reductase, reversible, EC 1.1.1.133
   dTDP-4-dehydro-6-deoxy-L-mannose(2-) + proton + Nicotinamide adenine dinucleotide phosphate - reduced <-> dTDP-L-rhamnose + Nicotinamide adenine dinucleotide phosphate  (cytosol)
   Genes: ERR1022465.contigs.RAST.CDS.63
Subsystem: Lipopolysaccharide biosynthesis

1. Peptide-methionine thioredoxin-disulfide S-oxidoreductase
   Water + Peptide-L-methionine + Oxidized thioredoxin <-> Peptide-L-methionine (R)-S-oxide + Reduced thioredoxin  (cytosol)
   Genes: ERR1022465.contigs.RAST.CDS.663
Subsystem: Others

1. Tryptophanase (L-tryptophan) irreversible
   Water + L-tryptophan -> Indole + Ammonium + Pyruvate  (cytosol)
   Genes: ERR1022465.contigs.RAST.CDS.1228
Subsystem: Tryptophan metabolism